Cysteine Metabolism in Achromobacter xylosoxidans
Subsystem of Achromobacter xylosoxidans GCA_001957045.1 (cristalzucsd/Achromobacter_xylosoxidans), a genome-scale metabolic model of Achromobacter xylosoxidans. It holds 13 reactions and 32 genes.
The model file names no subsystems; reactions are grouped by the subsystem or pathway that their identifiers have in BiGG, VMH, KEGG or MetaCyc, so a group may be only a fragment of its pathway.

1. Sulfate adenyltransferase (SADT2), EC 2.7.7.4
   ATP + H2O + Sulfate + GTP => Phosphate + GDP + Diphosphate + Adenosine 5'-phosphosulfate  (cytoplasm)
   Genes: G_OMG85791__46__1 [OMG85791.1] and G_OMG85792__46__1 [OMG85792.1]

2. Adenylyl-sulfate kinase (ADSK), EC 2.7.1.25
   ATP + Adenosine 5'-phosphosulfate => H+ + ADP + 3'-Phosphoadenylyl sulfate  (cytoplasm)

3. Phosphoadenylyl-sulfate reductase (thioredoxin) (PAPSR), EC 1.8.4.8
   3'-Phosphoadenylyl sulfate + Reduced thioredoxin => 2 H+ + Sulfite + Oxidized thioredoxin + Adenosine 3',5'-bisphosphate  (cytoplasm)
   Genes: (G_OMG85790__46__1 [OMG85790.1] and G_OMG89142__46__1 [OMG89142.1]) or G_OMG78852__46__1 [OMG78852.1]

4. 3',5'-bisphosphate nucleotidase (BPNT), EC 3.1.3.7, 3.1.3.97
   Adenosine 3',5'-bisphosphate + H2O => Phosphate + AMP  (cytoplasm)

5. Sulfite reductase (NADPH2) (SULR), EC 1.8.1.2
   5 H+ + Sulfite + 3 NADPH => Hydrogen sulfide + 3 NADP+ + 3 H2O  (cytoplasm)
   Genes: G_OMG76364__46__1 [OMG76364.1]

6. Cysteine synthase (CYSS), EC 2.5.1.47, 2.5.1.65
   Hydrogen sulfide + O-Acetyl-L-serine => Acetate + H+ + L-Cysteine  (cytoplasm)
   Genes: G_OMG86017__46__1 [OMG86017.1]

7. Cysteine Desulfhydrase (CYSDS), EC 4.4.1.28, 4.4.1.8, 4.4.1.1
   L-Cysteine + H2O => Ammonium + Hydrogen sulfide + Pyruvate  (cytoplasm)
   Genes: G_OMG90551__46__1 [OMG90551.1] or G_OMG77280__46__1 [OMG77280.1] or G_OMG77347__46__1 [OMG77347.1] or G_OMG90389__46__1 [OMG90389.1]

8. Cysteine transaminase (CYSTA), EC 2.6.1.3, 2.6.1.1
   2-Oxoglutarate + L-Cysteine => L-Glutamate + Mercaptopyruvate  (cytoplasm)
   Genes: G_OMG79407__46__1 [OMG79407.1] or G_OMG89633__46__1 [OMG89633.1] or G_OMG81818__46__1 [OMG81818.1] or G_OMG76855__46__1 [OMG76855.1] or G_OMG77275__46__1 [OMG77275.1] or G_OMG77275__46__1 [OMG77275.1] or G_OMG76894__46__1 [OMG76894.1] or G_OMG80309__46__1 [OMG80309.1] or G_OMG80064__46__1 [OMG80064.1] or G_OMG89413__46__1 [OMG89413.1] or G_OMG87644__46__1 [OMG87644.1] or G_OMG87644__46__1 [OMG87644.1] or G_OMG76281__46__1 [OMG76281.1] or G_OMG90400__46__1 [OMG90400.1]

9. 3-mercaptopyruvate sulfurtransferase (MCPST), EC 2.8.1.2
   Hydrogen cyanide + Mercaptopyruvate => Thiocyanate + H+ + Pyruvate  (cytoplasm)
   Genes: G_OMG85844__46__1 [OMG85844.1]

10. Phosphoadenylyl-sulfate reductase (glutaredoxin) (PAPSR2), EC 1.8.4.8
   Glutaredoxin (reduced) + 3'-Phosphoadenylyl sulfate => 2 H+ + Sulfite + Adenosine 3',5'-bisphosphate + Glutaredoxin (oxidized)  (cytoplasm)
   Genes: (G_OMG85790__46__1 [OMG85790.1] and G_OMG76309__46__1 [OMG76309.1]) or (G_OMG76353__46__1 [OMG76353.1] and G_OMG85790__46__1 [OMG85790.1])

11. Serine O-acetyltransferase (SERAT), EC 2.3.1.30
   L-Serine + Acetyl-CoA <=> O-Acetyl-L-serine + CoA  (cytoplasm)
   Genes: G_OMG86551__46__1 [OMG86551.1]

12. Alanyl aminopeptidase (cys-gly) (AMPTASECG), EC 3.4.11.2, 3.4.13.18, 3.4.11.23, 3.4.11.1, 3.4.13.-
   Cys Gly + H2O => L-Cysteine + Glycine  (cytoplasm)
   Genes: G_OMG85647__46__1 [OMG85647.1] or G_OMG85920__46__1 [OMG85920.1] or G_OMG78986__46__1 [OMG78986.1] or G_OMG83686__46__1 [OMG83686.1]

13. D-cysteine desulfhydrase (CYSDDS), EC 4.4.1.15
   D-Cysteine + H2O => Ammonium + Hydrogen sulfide + Pyruvate  (cytoplasm)
   Genes: G_OMG85709__46__1 [OMG85709.1]